One subsystem of AGORA2 Escherichia coli 180050, a genome-scale metabolic model of Escherichia coli 180050, version 2.01: 6 reactions and 2 genes.

1. 7-alpha-hydroxysteroid dehydrogenase
   Cholate + Nicotinamide adenine dinucleotide ⇌ 3alpha,12alpha-Dihydroxy-7-oxo-5beta-cholanate + proton + Nicotinamide adenine dinucleotide - reduced  (cytosol)

2. 7-alpha hydroxysteroid dehydrogenase, NAD+ dependent, cholate specific, periplasmatic
   Cholate [periplasm] + Nicotinamide adenine dinucleotide [cytosol] ⇌ 3alpha,12alpha-Dihydroxy-7-oxo-5beta-cholanate [periplasm] + proton [cytosol] + Nicotinamide adenine dinucleotide - reduced [cytosol]

3. 7-alpha hydroxysteroid dehydrogenase, NAD+ dependent, chenodeoxycholate specific, periplasmatic
   chenodeoxycholate [periplasm] + Nicotinamide adenine dinucleotide [cytosol] ⇌ 7-Dehydrochenodeoxycholate [periplasm] + proton [cytosol] + Nicotinamide adenine dinucleotide - reduced [cytosol]

4. Glycodeoxycholate hydrolysis by bile salt hydrolase (EC 3.5.1.24), periplasmatic
   Glycodeoxycholic Acid + Water → deoxycholic acid + Glycine + proton  (periplasm)

5. rxn03289
   3alpha,7alpha,12alpha,24-Tetrahydroxy-5beta-cholestanoyl-CoA + Nicotinamide adenine dinucleotide ⇌ 3alpha,7alpha,12alpha-trihydroxy-24-oxo-5beta-cholestan-26-oyl-CoA(4-) + proton + Nicotinamide adenine dinucleotide - reduced  (cytosol)
   Genes: EC180050_RS21580 or EC180050_RS13550

6. Taurodeoxycholate hydrolysis by bile salt hydrolase (EC 3.5.1.24), periplasmatic
   Water + Taurodeoxycholic acid → deoxycholic acid + Taurine  (periplasm)

Genes: EC180050_RS21580, EC180050_RS13550

Subsystem: Bile acid metabolism